One subsystem of SRR9206088.asm1 (Gibbons-Lab/2021_microbiome_course_data), a genome-scale metabolic model of an organism or community that the file does not name: 5 reactions and 4 genes.
The model file names no subsystems; reactions are grouped by the subsystem or pathway that their identifiers have in BiGG, VMH, KEGG or MetaCyc, so a group may be only a fragment of its pathway.

1. FORAMD, EC 3.5.1.49
   Formamide + H2O => Formate + Ammonium  (cytosol)

2. Inositol catabolic reactions  lumped
   2-Inosose + ATP => ADP + Dihydroxyacetone phosphate + 2 H+ + Malonate semialdehyde  (cytosol)
   Genes: k141_36_338

3. Alpha N arabinofuranosidase
   Alpha L Arabinan + 3 H2O => 3 L-Arabinose  (extracellular space)
   Genes: k141_41_21

4. B phosphoglucomutase, EC 5.4.2.6
   Beta D glucose 6 phosphate <=> Beta D Glucose 1 phosphate  (cytosol)
   Genes: k141_44_20

5. Succinate dehydrogenase
   FADH2 [cytosol] + 2 H+ [extracellular space] + Menaquinone 7 [cytosol] => FAD [cytosol] + 2 H+ [cytosol] + Menaquinol 7 [cytosol]
   Genes: k141_23_93

Subsystem: Carbohydrates and related molecules